One subsystem of L_plantarum (behzadk/ParaGEM), a genome-scale metabolic model of an organism or community that the file does not name: 96 reactions and 46 genes.
The model file names no subsystems; reactions are grouped by the subsystem or pathway that their identifiers have in BiGG, VMH, KEGG or MetaCyc, so a group may be only a fragment of its pathway.

reaction | equation | compartment | EC | gene rule | PMID
2',3'-cyclic-nucleotide phosphodiesterase (UMP) (periplasm) | 2',3'-Cyclic UMP + H2O -> 3'-UMP + H+ | periplasm | 3.1.4.16 | CCC80382_1 | -
3'-nucleotidase (UMP) (periplasm) | 3'-UMP + H2O -> Phosphate + Uridine | periplasm | 3.1.3.6 | CCC80382_1 | -
2',3'-cyclic-nucleotide phosphodiesterase (CMP) (periplasm) | 2',3'-Cyclic CMP + H2O -> 3'-cmp + H+ | periplasm | 3.1.4.16 | CCC80382_1 | -
3'-nucleotidase (CMP) (periplasm) | 3'-cmp + H2O -> Cytidine + Phosphate | periplasm | 3.1.3.6 | CCC80382_1 | -
2',3'-cyclic-nucleotide phosphodiesterase (AMP) (periplasm) | 2',3'-Cyclic AMP + H2O -> 3'-AMP + H+ | periplasm | 3.1.4.16 | CCC80382_1 | -
3'-nucleotidase (AMP) (periplasm) | 3'-AMP + H2O -> Adenosine + Phosphate | periplasm | 3.1.3.6 | CCC80382_1 | -
2',3'-cyclic-nucleotide phosphodiesterase (GMP) (periplasm) | 2',3'-Cyclic GMP + H2O -> 3'-GMP + H+ | periplasm | 3.1.4.16 | CCC80382_1 | -
3'-nucleotidase (GMP) (periplasm) | 3'-GMP + H2O -> Guanosine + Phosphate | periplasm | 3.1.3.6 | CCC80382_1 | -
Adenylate kinase | AMP + ATP <-> 2 ADP | cytosol | 2.7.4.3 | CCC78465_1 | -
Adenylate cyclase | ATP -> CAMP + Diphosphate | cytosol | 4.6.1.1 | - | -
3',5'-cyclic-nucleotide phosphodiesterase | CAMP + H2O -> AMP + H+ | cytosol | 3.1.4.53 | CCC80078_1 or CCC80267_1 | -
ADPribose diphosphatase | ADPribose + H2O -> AMP + 2 H+ + Alpha-D-Ribose 5-phosphate | cytosol | 3.6.1.13 | CCC77673_1 or CCC79405_1 or CCC79681_1 or CCC79872_1 | -
ATP amine hydrolysis (spontaneous) | ATP + H+ + H2O -> ITP + Ammonium | cytosol | 3.5.4.18 | none (spontaneous) | -
Nucleoside-triphosphatase (ITP) | H2O + ITP -> H+ + IDP + Phosphate | cytosol | 3.6.1.5 | CCC78933_1 or CCC78989_1 | -
Nucleoside triphosphate pyrophosphorylase (itp) | H2O + ITP -> H+ + IMP + Diphosphate | cytosol | 3.6.1.8 | CCC80301_1 | -
5'-nucleotidase (IMP) | H2O + IMP -> Inosine + Phosphate | cytosol | 3.1.3.5 | CCC79451_1 | -
Inosine hydrolase | H2O + Inosine -> Hypoxanthine + D-Ribose | cytosol | 3.2.2.8 | CCC77880_1 | -
Hypoxanthine phosphoribosyltransferase (Hypoxanthine) | Hypoxanthine + 5-Phospho-alpha-D-ribose 1-diphosphate -> IMP + Diphosphate | cytosol | 2.4.2.8 | CCC78034_1 | -
Purine-nucleoside phosphorylase (Inosine) | Inosine + Phosphate <-> Hypoxanthine + Alpha-D-Ribose 1-phosphate | cytosol | 2.4.2.15 | CCC77678_1 | -
Purine-nucleoside phosphorylase (Deoxyinosine) | Deoxyinosine + Phosphate <-> 2-Deoxy-D-ribose 1-phosphate + Hypoxanthine | cytosol | 2.4.2.4 | CCC77678_1 | -
Deoxyuridine phosphorylase | Deoxyuridine + Phosphate <-> 2-Deoxy-D-ribose 1-phosphate + Uracil | cytosol | 2.4.2.4 | CCC77678_1 | -
Purine-nucleoside phosphorylase (Deoxyadenosine) | Deoxyadenosine + Phosphate <-> 2-Deoxy-D-ribose 1-phosphate + Adenine | cytosol | 2.4.2.1 | CCC77678_1 | -
Purine-nucleoside phosphorylase (Deoxyguanosine) | Deoxyguanosine + Phosphate <-> 2-Deoxy-D-ribose 1-phosphate + Guanine | cytosol | 2.4.2.4 | CCC77678_1 | -
Guanine phosphoribosyltransferase | Guanine + 5-Phospho-alpha-D-ribose 1-diphosphate -> GMP + Diphosphate | cytosol | 2.4.2.8 | CCC78034_1 or CCC78658_1 or CCC79324_1 | -
Guanylate kinase (GMP:ATP) | ATP + GMP <-> ADP + GDP | cytosol | 2.7.4.8 | CCC78316_1 or CCC78925_1 | -
5'-nucleotidase (GMP) | GMP + H2O -> Guanosine + Phosphate | cytosol | 3.1.3.5 | CCC79451_1 or CCC80382_1 | -
Purine-nucleoside phosphorylase (Guanosine) | Guanosine + Phosphate <-> Guanine + Alpha-D-Ribose 1-phosphate | cytosol | 2.4.2.15 | CCC77678_1 | -
Purine-nucleoside phosphorylase (Adenosine) | Adenosine + Phosphate <-> Adenine + Alpha-D-Ribose 1-phosphate | cytosol | 2.4.2.1 | CCC77678_1 | -
Adenine deaminase | Adenine + H+ + H2O -> Hypoxanthine + Ammonium | cytosol | 3.5.4.2 | CCC80327_1 | -
Adenine phosphoribosyltransferase | Adenine + 5-Phospho-alpha-D-ribose 1-diphosphate -> AMP + Diphosphate | cytosol | 2.4.2.8 | CCC77967_1 or CCC78658_1 or CCC79324_1 | -
Purine-nucleoside phosphorylase (Xanthosine) | Phosphate + Xanthosine <-> Alpha-D-Ribose 1-phosphate + Xanthine | cytosol | 2.4.2.1 | CCC77678_1 | -
Xanthine phosphoribosyltransferase | 5-Phospho-alpha-D-ribose 1-diphosphate + Xanthine -> Diphosphate + Xanthosine 5'-phosphate | cytosol | 2.4.2.8 | CCC78531_1 | -
5'-nucleotidase (XMP) | H2O + Xanthosine 5'-phosphate -> Phosphate + Xanthosine | cytosol | 3.1.3.5 | CCC79451_1 or CCC80382_1 | -
Xanthosine hydrolase | H2O + Xanthosine -> D-Ribose + Xanthine | cytosol | 3.2.2.1 | CCC77880_1 | -
Uracil phosphoribosyltransferase | 5-Phospho-alpha-D-ribose 1-diphosphate + Uracil -> Diphosphate + UMP | cytosol | 2.4.2.9 | CCC79560_1 or CCC79825_1 | -
5'-nucleotidase (UMP) | H2O + UMP -> Phosphate + Uridine | cytosol | 3.1.3.5 | CCC79300_1 or CCC79451_1 or CCC79967_1 or CCC80382_1 | -
Uridine kinase  ATPUridine | ATP + Uridine -> ADP + H+ + UMP | cytosol | 2.7.1.48 | CCC78880_1 | -
UMP kinase | ATP + UMP <-> ADP + UDP | cytosol | 2.7.4.4 | CCC79150_1 or CCC79297_1 | -
Uridine kinase (GTP:Uridine) | GTP + Uridine -> GDP + H+ + UMP | cytosol | 2.7.1.48 | CCC78880_1 | -
Cytosine deaminase | Cytosine + H+ + H2O -> Ammonium + Uracil | cytosol | 3.5.4.1 | CCC78172_1 | -
Cytidylate kinase (CMP) | ATP + CMP <-> ADP + CDP | cytosol | 2.7.4.25 | CCC79150_1 | -
Nucleoside-diphosphate kinase (ATP:CDP) | ATP + CDP <-> ADP + CTP | cytosol | 2.7.4.6 | CCC77772_1 | -
Nucleoside-triphosphatase (CTP) | CTP + H2O -> CDP + H+ + Phosphate | cytosol | 3.6.1.5 | CCC78933_1 or CCC78989_1 | -
Ribonucleoside-diphosphate reductase (CDP) | CDP + Reduced thioredoxin -> DCDP + H2O + Oxidized thioredoxin | cytosol | 1.17.4.1 | CCC79478_1 or (CCC78168_1 and CCC78169_1) | -
Cytidylate kinase (dCMP) | ATP + DCMP <-> ADP + DCDP | cytosol | 2.7.4.25 | CCC79150_1 | -
Nucleoside-diphosphate kinase (ATP:dCDP) | ATP + DCDP <-> ADP + DCTP | cytosol | 2.7.4.6 | CCC77772_1 | -
Nucleoside triphosphate pyrophosphorylase (dctp) | DCTP + H2O -> DCMP + H+ + Diphosphate | cytosol | 3.6.1.65 | CCC77956_1 | -
5'-nucleotidase (dCMP) | DCMP + H2O -> Deoxycytidine + Phosphate | cytosol | 3.1.3.89 | CCC80382_1 | -
Nucleoside triphosphate pyrophosphorylase (ctp) | CTP + H2O -> CMP + H+ + Diphosphate | cytosol | 3.6.1.8 | CCC77956_1 | -
Ribonucleoside triphosphate reductase  CTP | CTP + Reduced thioredoxin -> DCTP + H2O + Oxidized thioredoxin | cytosol | 1.17.4.2 | CCC80007_1 | -
Ribonucleoside-triphosphate reductase (CTP) (flavodoxin) | CTP + Flavodoxin (reduced) - obsolete -> DCTP + H2O + Flavodoxin (oxidized) - obsolete | cytosol | - | CCC78805_1 and CCC80007_1 | -
Ribonucleoside-triphosphate reductase (CTP) (flavodoxin) | CTP + 2 Flavodoxin reduced + 2 H+ -> DCTP + 2 Flavodoxin semi oxidized + H2O | cytosol | - | CCC78805_1 and CCC80007_1 | -
Deoxyadenylate kinase | ATP + DAMP <-> ADP + DADP | cytosol | 2.7.4.3 | CCC78465_1 or CCC79142_1 | -
Nucleoside-diphosphate kinase (ATP:dADP) | ATP + DADP <-> ADP + DATP | cytosol | 2.7.4.6 | CCC77772_1 | -
DATP amine hydrolysis (spontaneous) | DATP + H+ + H2O -> DITP + Ammonium | cytosol | - | none (spontaneous) | -
Nucleoside triphosphate pyrophosphorylase (ditp) | DITP + H2O -> DIMP + H+ + Diphosphate | cytosol | 3.6.1.66 | CCC79475_1 or CCC80301_1 | -
5'-nucleotidase (dIMP) | DIMP + H2O -> Deoxyinosine + Phosphate | cytosol | - | - | -
GTP amine hydrolysis (spontaneous) | GTP + H+ + H2O -> Ammonium + XTP | cytosol | - | none (spontaneous) | -
Nucleoside triphosphate pyrophosphorylase (xtp) | H2O + XTP -> H+ + Diphosphate + Xanthosine 5'-phosphate | cytosol | 3.6.1.66 | CCC79475_1 or CCC80301_1 | -
Nucleoside-diphosphate kinase (ATP:GDP) | ATP + GDP <-> ADP + GTP | cytosol | 2.7.4.6 | CCC77772_1 | -
Nucleoside-diphosphate kinase (ATP:UDP) | ATP + UDP <-> ADP + UTP | cytosol | 2.7.4.6 | CCC77772_1 | -
Ribonucleoside triphosphate reductase  UTP | Reduced thioredoxin + UTP -> DUTP + H2O + Oxidized thioredoxin | cytosol | 1.17.4.2 | CCC80007_1 | -
DUTP diphosphatase | DUTP + H2O -> DUMP + H+ + Diphosphate | cytosol | 3.6.1.23 | CCC78086_1 | -
5'-nucleotidase (dUMP) | DUMP + H2O -> Deoxyuridine + Phosphate | cytosol | 3.1.3.89 | CCC79300_1 or CCC79967_1 or CCC80382_1 | -
Deoxyuridine kinase (ATP:Deoxyuridine) | ATP + Deoxyuridine -> ADP + DUMP + H+ | cytosol | 2.7.1.21 | CCC79565_1 | -
Thymidylate synthase | DUMP + 5,10-Methylenetetrahydrofolate -> 7,8-Dihydrofolate + DTMP | cytosol | 2.1.1.45 | CCC79139_1 | -
DTMP kinase | ATP + DTMP <-> ADP + DTDP | cytosol | 2.7.4.9 | CCC78177_1 | -
Nucleoside-diphosphate kinase (ATP:dTDP) | ATP + DTDP <-> ADP + DTTP | cytosol | 2.7.4.6 | CCC77772_1 | -
5'-nucleotidase (dTMP) | DTMP + H2O -> Phosphate + Thymidine | cytosol | 3.1.3.89 | CCC79300_1 or CCC79967_1 or CCC80382_1 | -
Thymidine kinase (ATP:thymidine) | ATP + Thymidine -> ADP + DTMP + H+ | cytosol | 2.7.1.21 | CCC79565_1 | -
Uridylate kinase (dUMP) | ATP + DUMP <-> ADP + DUDP | cytosol | 2.7.4.9 | CCC78177_1 or CCC79150_1 or CCC79297_1 | -
Nucleoside-diphosphate kinase (ATP:dUDP) | ATP + DUDP <-> ADP + DUTP | cytosol | 2.7.4.6 | CCC77772_1 | -
Ribonucleoside-triphosphate reductase (UTP) (flavodoxin) | UTP + Flavodoxin (reduced) - obsolete -> DUTP + H2O + Flavodoxin (oxidized) - obsolete | cytosol | - | CCC78805_1 and CCC80007_1 | -
Ribonucleoside-triphosphate reductase (UTP) (flavodoxin) | 2 Flavodoxin reduced + 2 H+ + UTP -> DUTP + 2 Flavodoxin semi oxidized + H2O | cytosol | - | CCC78805_1 and CCC80007_1 | -
Nicotinate-nucleotide adenylyltransferase | ATP + H+ + Nicotinate D-ribonucleotide <-> Deamino-NAD+ + Diphosphate | cytosol | 2.7.7.18 | CCC78854_1 | -
5'-nucleotidase (CMP) | CMP + H2O -> Cytidine + Phosphate | cytosol | 3.1.3.91 | CCC79451_1 or CCC80382_1 | -
ATP:cytidine 5'-phosphotransferase | ATP + Cytidine -> ADP + CMP + H+ | cytosol | 2.7.1.48 | CCC78880_1 | -
Cytidine kinase (GTP) | Cytidine + GTP -> CMP + GDP + H+ | cytosol | 2.7.1.48 | CCC78880_1 | -
5'-nucleotidase (dAMP) | DAMP + H2O -> Deoxyadenosine + Phosphate | cytosol | 3.1.3.89 | CCC80382_1 | -
5'-nucleotidase (AMP) | AMP + H2O -> Adenosine + Phosphate | cytosol | 3.1.3.5 | CCC79451_1 or CCC80382_1 | -
Adenosine kinase | Adenosine + ATP -> ADP + AMP + H+ | cytosol | 2.7.1.74 | CCC78689_1 | -
Nucleoside-triphosphatase (GTP) | GTP + H2O -> GDP + H+ + Phosphate | cytosol | 3.6.5.6 | CCC78933_1 or CCC78989_1 | -
Nucleoside triphosphate pyrophosphorylase (gtp) | GTP + H2O -> GMP + H+ + Diphosphate | cytosol | 3.6.1.8 | CCC78345_1 | -
Ribonucleoside-diphosphate reductase (ADP) | ADP + Reduced thioredoxin -> DADP + H2O + Oxidized thioredoxin | cytosol | 1.17.4.1 | CCC79478_1 | -
Ribonucleoside-diphosphate reductase (GDP) | GDP + Reduced thioredoxin -> DGDP + H2O + Oxidized thioredoxin | cytosol | 1.17.4.1 | CCC79478_1 or (CCC78168_1 and CCC78169_1) | -
Deoxyguanylate kinase (dGMP:ATP) | ATP + DGMP <-> ADP + DGDP | cytosol | 2.7.4.8 | CCC78316_1 or CCC78925_1 | -
Nucleoside-diphosphate kinase (ATP:dGDP) | ATP + DGDP <-> ADP + DGTP | cytosol | 2.7.4.6 | CCC77772_1 | -
Nucleoside triphosphate pyrophosphorylase (dgtp) | DGTP + H2O -> DGMP + H+ + Diphosphate | cytosol | 3.6.1.19 | CCC78345_1 | -
5'-nucleotidase (dGMP) | DGMP + H2O -> Deoxyguanosine + Phosphate | cytosol | 3.1.3.89 | CCC80382_1 | -
Ribonucleoside-diphosphate reductase (UDP) | Reduced thioredoxin + UDP -> DUDP + H2O + Oxidized thioredoxin | cytosol | 1.17.4.1 | CCC79478_1 | -
Ribonucleoside triphosphate reductase  ATP | ATP + Reduced thioredoxin -> DATP + H2O + Oxidized thioredoxin | cytosol | 1.17.4.2 | CCC80007_1 | -
Ribonucleoside-triphosphate reductase (ATP) (flavodoxin) | ATP + Flavodoxin (reduced) - obsolete -> DATP + H2O + Flavodoxin (oxidized) - obsolete | cytosol | - | CCC78805_1 and CCC80007_1 | -
Ribonucleoside-triphosphate reductase (ATP) (flavodoxin) | ATP + 2 Flavodoxin reduced + 2 H+ -> DATP + 2 Flavodoxin semi oxidized + H2O | cytosol | - | CCC78805_1 and CCC80007_1 | -
Ribonucleoside triphosphate reductase  GTP | GTP + Reduced thioredoxin -> DGTP + H2O + Oxidized thioredoxin | cytosol | 1.17.4.2 | CCC80007_1 | -
Ribonucleoside-triphosphate reductase (GTP) (flavodoxin) | GTP + Flavodoxin (reduced) - obsolete -> DGTP + H2O + Flavodoxin (oxidized) - obsolete | cytosol | - | CCC78805_1 and CCC80007_1 | -
Ribonucleoside-triphosphate reductase (GTP) (flavodoxin) | 2 Flavodoxin reduced + GTP + 2 H+ -> DGTP + 2 Flavodoxin semi oxidized + H2O | cytosol | - | CCC78805_1 and CCC80007_1 | -

Subsystem: Nucleotide Salvage Pathway